Nucleotide salvage pathway in Acinetobacter baumannii ABNIH11
Subsystem of AGORA2 Acinetobacter baumannii ABNIH11, a genome-scale metabolic model of Acinetobacter baumannii ABNIH11, version 2.01. It holds 3 reactions and 2 genes.

reaction | equation | compartment | EC | gene rule | PMID
Guanine Phosphoribosyltransferase | Guanine + 5-Phospho-alpha-D-ribose 1-diphosphate -> GMP + Diphosphate | cytosol | 2.4.2.22, 2.4.2.7, 2.4.2.8 | ABNIH11_RS36805 | -
Hypoxanthine Phosphoribosyltransferase (Hypoxanthine) | Hypoxanthine + 5-Phospho-alpha-D-ribose 1-diphosphate -> IMP + Diphosphate | cytosol | 2.4.2.8 | ABNIH11_RS36805 | -
uracil phosphoribosyltransferase | 5-Phospho-alpha-D-ribose 1-diphosphate + uracil -> Diphosphate + UMP | cytosol | 2.4.2.9 | unknown gene and ABNIH11_RS34800 | -